# Cardiolipin Biosynthesis CL(18:1(9Z)/20:4(5Z,8Z,11Z,14Z)/20:5(5Z,8Z,11Z,14Z,17Z)/18:1(9Z)) (SMP0293113)

Organism: Mus musculus
Category: Metabolite Pathway / Metabolic

## Summary
Cardiolipin (CL) is an important component of the inner mitochondrial membrane where it constitutes about 20% of the total lipid composition. It is essential for the optimal function of numerous enzymes that are involved in mitochondrial energy metabolism (Wikipedia). Cardiolipin biosynthesis occurs mainly in the mitochondria, but there also exists an alternative synthesis route for CDP-diacylglycerol that takes place in the endoplasmic reticulum. This second route may supplement this pathway. All membrane-localized enzymes are coloured dark green in the image. First, dihydroxyacetone phosphate (or glycerone phosphate) from glycolysis is used by the cytosolic enzyme glycerol-3-phosphate dehydrogenase [NAD(+)] to synthesize sn-glycerol 3-phosphate. Second, the mitochondrial outer membrane enzyme glycerol-3-phosphate acyltransferase esterifies an acyl-group to the sn-1 position of sn-glycerol 3-phosphate to form 1-acyl-sn-glycerol 3-phosphate (lysophosphatidic acid or LPA). Third, the enzyme 1-acyl-sn-glycerol-3-phosphate acyltransferase converts LPA into phosphatidic acid (PA or 1,2-diacyl-sn-glycerol 3-phosphate) by esterifying an acyl-group to the sn-2 position of the glycerol backbone. PA is then transferred to the inner mitochondrial membrane to continue cardiolipin synthesis. Fourth, magnesium-dependent phosphatidate cytidylyltransferase catalyzes the conversion of PA into CDP-diacylglycerol. Fifth, CDP-diacylglycerol--glycerol-3-phosphate 3-phosphatidyltransferase synthesizes phosphatidylglycerophosphate (PGP). Sixth, phosphatidylglycerophosphatase and protein-tyrosine phosphatase dephosphorylates PGP to form phosphatidylglycerol (PG). Last, cardiolipin synthase catalyzes the synthesis of cardiolipin by transferring a phosphatidyl group from a second CDP-diacylglycerol to PG. It requires a divalent metal cation cofactor.

## Proteins
Glycerol-3-phosphate dehydrogenase [NAD(+)], cytoplasmic (Gpd1, P13707); Glycerol-3-phosphate dehydrogenase [NAD(+)], cytoplasmic (Gpd1, Q5DTS5); 1-Acyl-sn-glycerol-3-phosphate acyltransferase epsilon (Agpat5, Q9D1E8); 1-acyl-sn-glycerol-3-phosphate acyltransferase epsilon (Agpat5, Q8CGN6); Phosphatidate cytidylyltransferase 2 (Cds2, Q99L43); Phosphatidate cytidylyltransferase 2 (Cds2, Q6NSU1); CDP-diacylglycerol--glycerol-3-phosphate 3-phosphatidyltransferase, mitochondrial (Pgs1, Q8BHF7); CDP-diacylglycerol--glycerol-3-phosphate 3-phosphatidyltransferase, mitochondrial (Pgs1, Q8R4R7); Phosphatidylglycerophosphatase and protein-tyrosine phosphatase 1 (Ptpmt1, Q66GT5); Phosphatidylglycerophosphatase and protein-tyrosine phosphatase 1 (Ptpmt1, Q9D622); Glycerol-3-phosphate acyltransferase; Cardiolipin synthase

## Genes in the diagram
Gpam, Crls1

## Metabolites
Arachidonyl-CoA; CDP-DG(18:1(9Z)/20:4(5Z,8Z,11Z,14Z)); Coenzyme A; Cytidine monophosphate; Cytidine triphosphate; Dihydroxyacetone phosphate; Glycerol 3-phosphate; Hydrogen Ion; LysoPA(18:1(9Z)/0:0); NAD; NADH; Oleoyl-CoA; PA(18:1(9Z)/20:4(5Z,8Z,11Z,14Z)); PG(16:0/16:0); PGP(18:1(9Z)/20:4(5Z,8Z,11Z,14Z)); Phosphate; Pyrophosphate; Water

## Reactions among these elements
1. Dihydroxyacetone phosphate + NADH => Glycerol 3-phosphate + NAD; enzyme: Glycerol-3-phosphate dehydrogenase [NAD(+)], cytoplasmic (Gpd1)
2. Oleoyl-CoA + Glycerol 3-phosphate => Coenzyme A + LysoPA(18:1(9Z)/0:0); enzyme: Glycerol-3-phosphate acyltransferase (Gpam), glycerol-3-phosphate acyltransferase
3. LysoPA(18:1(9Z)/0:0) + Arachidonyl-CoA => PA(18:1(9Z)/20:4(5Z,8Z,11Z,14Z)) + Coenzyme A; enzyme: 1-Acyl-sn-glycerol-3-phosphate acyltransferase epsilon (Agpat5)
4. Cytidine triphosphate + PA(18:1(9Z)/20:4(5Z,8Z,11Z,14Z)) => Pyrophosphate + CDP-DG(18:1(9Z)/20:4(5Z,8Z,11Z,14Z)); enzyme: Phosphatidate cytidylyltransferase 2 (Cds2)
5. CDP-DG(18:1(9Z)/20:4(5Z,8Z,11Z,14Z)) + Glycerol 3-phosphate => PGP(18:1(9Z)/20:4(5Z,8Z,11Z,14Z)) + Cytidine monophosphate; enzyme: CDP-diacylglycerol--glycerol-3-phosphate 3-phosphatidyltransferase, mitochondrial (Pgs1)

## References
PMID 3027100, PMID 3755721, PMID 3015943, PMID 1721057, PMID 16682971, PMID 16141072